37330.24 (emmamglass/ProbioticsAndWomensHealth): phytyl diphosphate biosynthesis
Organism: Nocardia nova
3 reactions and 1 gene.
The model file names no subsystems; reactions are grouped by the subsystem or pathway that their identifiers have in BiGG, VMH, KEGG or MetaCyc, so a group may be only a fragment of its pathway.
Gene identifiers with a prefix, such as rdp:RD2015_1020, appear to be sequence matches in KEGG and can belong to other species.

1. RXN-7658 (rxn24354_c), EC 1.3.1.-
   NADPH + H+ + Geranylgeranyl diphosphate <=> Dihydrogeranylgeranyl diphosphate + NADP  (cytosol)
   Genes: rdp:RD2015_1020

2. RXN-7659 (rxn24355_c), EC 1.3.1.-
   NADPH + H+ + Dihydrogeranylgeranyl diphosphate <=> NADP + Tetrahydrogeranylgeranyl diphosphate  (cytosol)
   Genes: rdp:RD2015_1020

3. RXN-7660 (rxn24356_c), EC 1.3.1.-
   Tetrahydrogeranylgeranyl diphosphate + NADPH + H+ <=> Phytyl diphosphate + NADP  (cytosol)
   Genes: rdp:RD2015_1020